Squalene and cholesterol synthesis in Klebsiella pneumoniae subsp pneumoniae Ecl8
Subsystem of AGORA2 Klebsiella pneumoniae subsp pneumoniae Ecl8, a genome-scale metabolic model of Klebsiella pneumoniae subsp pneumoniae Ecl8, version 2.01. It holds 4 reactions and 8 genes.
Reactions are grouped by the subsystem they have in other AGORA2 strains.

1. Diphosphomevalonate Decarboxylase, Cytosol
   (R)-5-Diphosphomevalonate + ATP -> ADP + CO2 + Isopentenyl diphosphate + phosphate  (cytoplasm)
   Genes: WP_004178235.1

2. Isopentenyl-Diphosphate D-Isomerase, EC 5.3.3.2
   Isopentenyl diphosphate <-> Dimethylallyl diphosphate  (cytoplasm)
   Genes: BN373_RS05080 or WP_002916298.1

3. (2E,6E)-farnesyl-diphosphate diphosphate-lyase(alpha-farnesene-forming)
   Farnesyl diphosphate <-> alpha-Farnesene + Diphosphate  (cytoplasm)
   Genes: BN373_RS08300 or WP_002913342.1

4. Mevalonate Kinase (ATP) Cytosol
   ATP + (R)-mevalonate -> (R)-5-phosphonatomevalonate(3-) + ADP + H+  (cytoplasm)
   Genes: BN373_RS19215 or WP_004151053.1 or WP_002890286.1

Genes: WP_004178235.1, BN373_RS08300, WP_002913342.1, BN373_RS05080, WP_002916298.1, BN373_RS19215, WP_004151053.1, WP_002890286.1